Pathway: Biosynthesis of nucleotide sugars - Obesumbacterium proteus
KEGG pathway opo01250
Organism: Obesumbacterium proteus (Prokaryotes > Bacteria > Enterobacteria > Obesumbacterium)
The steps and any description are KEGG's general ones. This genome's genes are matched to them by orthology.
Class: Pathway map

## UDP-MurNAc biosynthesis, Fru-6P => UDP-MurNAc (module M00995, complete in this genome)
1. D-Fructose 6-phosphate => D-Glucosamine 6-phosphate. L-Glutamine + D-Fructose 6-phosphate <=> L-Glutamate + D-Glucosamine 6-phosphate (R00768, EC 2.6.1.16). Catalysed by glutamine---fructose-6-phosphate transaminase (isomerizing): DSM2777_02590.
2. D-Glucosamine 6-phosphate => alpha-D-Glucosamine 1-phosphate. alpha-D-Glucosamine 1-phosphate <=> D-Glucosamine 6-phosphate (R02060, EC 5.4.2.10). Catalysed by phosphoglucosamine mutase: glmM (DSM2777_22875).
3. alpha-D-Glucosamine 1-phosphate => N-Acetyl-alpha-D-glucosamine 1-phosphate. Acetyl-CoA + alpha-D-Glucosamine 1-phosphate <=> CoA + N-Acetyl-alpha-D-glucosamine 1-phosphate (R05332, EC 2.3.1.157). Catalysed by bifunctional UDP-N-acetylglucosamine pyrophosphorylase / glucosamine-1-phosphate N-acetyltransferase: glmU (DSM2777_02585).
4. N-Acetyl-alpha-D-glucosamine 1-phosphate => UDP-N-acetyl-alpha-D-glucosamine. UTP + N-Acetyl-alpha-D-glucosamine 1-phosphate <=> Diphosphate + UDP-N-acetyl-alpha-D-glucosamine (R00416, EC 2.7.7.23). Catalysed by bifunctional UDP-N-acetylglucosamine pyrophosphorylase / glucosamine-1-phosphate N-acetyltransferase: glmU.
5. UDP-N-acetyl-alpha-D-glucosamine => UDP-N-acetyl-3-(1-carboxyvinyl)-D-glucosamine. Phosphoenolpyruvate + UDP-N-acetyl-alpha-D-glucosamine <=> UDP-N-acetyl-3-(1-carboxyvinyl)-D-glucosamine + Orthophosphate (R00660, EC 2.5.1.7). Catalysed by UDP-N-acetylglucosamine 1-carboxyvinyltransferase: DSM2777_06520.
6. UDP-N-acetyl-3-(1-carboxyvinyl)-D-glucosamine => UDP-N-acetylmuramate. UDP-N-acetylmuramate + NAD+ <=> UDP-N-acetyl-3-(1-carboxyvinyl)-D-glucosamine + NADH + H+ (R03191, EC 1.3.1.98). Catalysed by UDP-N-acetylmuramate dehydrogenase: murB (DSM2777_01820). Alternatively: UDP-N-acetylmuramate + NADP+ <=> UDP-N-acetyl-3-(1-carboxyvinyl)-D-glucosamine + NADPH + H+ (R03192, EC 1.3.1.98). Catalysed by UDP-N-acetylmuramate dehydrogenase: murB.

## ADP-LDmanHep biosynthesis, sedoheptulose-7P => ADP-LDmanHep (module M00064, complete in this genome)
1. Sedoheptulose 7-phosphate <=> D-glycero-beta-D-manno-Heptose 7-phosphate (R05645, EC 5.3.1.28). Catalysed by D-sedoheptulose 7-phosphate isomerase: gmhA (DSM2777_07995).
2. D-glycero-beta-D-manno-Heptose 7-phosphate => D-glycero-beta-D-manno-Heptose 1,7-bisphosphate. ATP + D-glycero-beta-D-manno-Heptose 7-phosphate <=> ADP + D-glycero-beta-D-manno-Heptose 1,7-bisphosphate (R05646, EC 2.7.1.167). Catalysed by D-beta-D-heptose 7-phosphate kinase / D-beta-D-heptose 1-phosphate adenosyltransferase: DSM2777_22195.
3. D-glycero-beta-D-manno-Heptose 1,7-bisphosphate => D-glycero-beta-D-manno-Heptose 1-phosphate. D-glycero-beta-D-manno-Heptose 1,7-bisphosphate + H2O <=> D-glycero-beta-D-manno-Heptose 1-phosphate + Orthophosphate (R05647, EC 3.1.3.82). Catalysed by D-glycero-D-manno-heptose 1,7-bisphosphate phosphatase: DSM2777_06750.
4. D-glycero-beta-D-manno-Heptose 1-phosphate => ADP-D-glycero-beta-D-manno-heptose. ATP + D-glycero-beta-D-manno-Heptose 1-phosphate <=> Diphosphate + ADP-D-glycero-beta-D-manno-heptose (R05644, EC 2.7.7.70). Catalysed by D-beta-D-heptose 7-phosphate kinase / D-beta-D-heptose 1-phosphate adenosyltransferase: DSM2777_22195.
5. ADP-D-glycero-beta-D-manno-heptose <=> ADP-L-glycero-beta-D-manno-heptose (R05176, EC 5.1.3.20). Catalysed by ADP-L-glycero-D-manno-heptose 6-epimerase: rfaD (DSM2777_03230).

## CMP-KDO biosynthesis, ribulose-5P => CMP-KDO (module M00063, complete in this genome)
1. D-Ribulose 5-phosphate => D-Arabinose 5-phosphate. D-Arabinose 5-phosphate <=> D-Ribulose 5-phosphate (R01530, EC 5.3.1.13). Catalysed by arabinose-5-phosphate isomerase: DSM2777_06480.
2. D-Arabinose 5-phosphate => 3-Deoxy-D-manno-octulosonate 8-phosphate. 3-Deoxy-D-manno-octulosonate 8-phosphate + Orthophosphate <=> Phosphoenolpyruvate + D-Arabinose 5-phosphate + H2O (R03254, EC 2.5.1.55). Catalysed by 2-dehydro-3-deoxyphosphooctonate aldolase (KDO 8-P synthase): DSM2777_09630.
3. 3-Deoxy-D-manno-octulosonate 8-phosphate => 3-Deoxy-D-manno-octulosonate. 3-Deoxy-D-manno-octulosonate 8-phosphate + H2O <=> 3-Deoxy-D-manno-octulosonate + Orthophosphate (R03350, EC 3.1.3.45). Catalysed by 3-deoxy-D-manno-octulosonate 8-phosphate phosphatase (KDO 8-P phosphatase): DSM2777_06475.
4. 3-Deoxy-D-manno-octulosonate => CMP-3-deoxy-D-manno-octulosonate. CTP + 3-Deoxy-D-manno-octulosonate <=> Diphosphate + CMP-3-deoxy-D-manno-octulosonate (R03351, EC 2.7.7.38). Catalysed by 3-deoxy-manno-octulosonate cytidylyltransferase (CMP-KDO synthetase): DSM2777_13590.

## Und-P-alpha-L-Ara4N biosynthesis, UDP-Glc => UDP-L-Ara4FN => Und-P-alpha-L-Ara4N (module M00761, complete in this genome)
1. UDP-glucose => UDP-glucuronate. UDP-glucose + H2O + 2 NAD+ <=> UDP-glucuronate + 2 NADH + 2 H+ (R00286, EC 1.1.1.22). Catalysed by UDPglucose 6-dehydrogenase: DSM2777_10195.
2. UDP-glucuronate => UDP-L-Ara4O. UDP-glucuronate + NAD+ <=> UDP-L-Ara4O + CO2 + NADH + H+ (R07658, EC 1.1.1.305). Catalysed by UDP-4-amino-4-deoxy-L-arabinose formyltransferase / UDP-glucuronic acid dehydrogenase (UDP-4-keto-hexauronic acid decarboxylating): DSM2777_16850.
3. UDP-L-Ara4O => UDP-L-Ara4N. UDP-L-Ara4O + L-Glutamate <=> UDP-L-Ara4N + 2-Oxoglutarate (R07659, EC 2.6.1.87). Catalysed by UDP-4-amino-4-deoxy-L-arabinose-oxoglutarate aminotransferase: DSM2777_16860.
4. UDP-L-Ara4N => UDP-L-Ara4FN. 10-Formyltetrahydrofolate + UDP-L-Ara4N <=> Tetrahydrofolate + UDP-L-Ara4FN (R07660, EC 2.1.2.13). Catalysed by UDP-4-amino-4-deoxy-L-arabinose formyltransferase / UDP-glucuronic acid dehydrogenase (UDP-4-keto-hexauronic acid decarboxylating): DSM2777_16850.
5. UDP-L-Ara4FN => Undecaprenyl phosphate alpha-L-Ara4FN. UDP-L-Ara4FN + di-trans,poly-cis-Undecaprenyl phosphate <=> Undecaprenyl phosphate alpha-L-Ara4FN + UDP (R07661, EC 2.4.2.53). Catalysed by undecaprenyl-phosphate 4-deoxy-4-formamido-L-arabinose transferase: DSM2777_16855.
6. Undecaprenyl phosphate alpha-L-Ara4FN => Undecaprenyl phosphate alpha-L-Ara4N. Undecaprenyl phosphate alpha-L-Ara4FN + H2O <=> Undecaprenyl phosphate alpha-L-Ara4N + Formate (R07662, EC 3.5.1.-). Catalysed by undecaprenyl phosphate-alpha-L-ara4FN deformylase: DSM2777_16845.

## UDP-L-FucNAc biosynthesis, UDP-GlcNAc => UDP-L-FucNAc (module M00923, complete in this genome)
1. UDP-N-acetyl-alpha-D-glucosamine => UDP-2-acetamido-2,6-dideoxy-beta-L-arabino-hexos-4-ulose. UDP-N-acetyl-alpha-D-glucosamine <=> UDP-2-acetamido-2,6-dideoxy-beta-L-arabino-hexos-4-ulose + H2O (R09697, EC 4.2.1.115). Catalysed by UDP-N-acetylglucosamine 4,6-dehydratase: DSM2777_17400.
2. UDP-2-acetamido-2,6-dideoxy-beta-L-arabino-hexos-4-ulose <=> UDP-2-acetamido-2,6-dideoxy-beta-L-lyxo-4-hexulose (R12553, EC 1.1.1.367). Catalysed by UDP-2-acetamido-2,6-beta-L-arabino-hexul-4-ose reductase: DSM2777_17405.
3. UDP-2-acetamido-2,6-dideoxy-beta-L-lyxo-4-hexulose => UDP-2-acetamido-2,6-dideoxy-beta-L-talose. UDP-2-acetamido-2,6-dideoxy-beta-L-lyxo-4-hexulose + NADPH + H+ <=> UDP-2-acetamido-2,6-dideoxy-beta-L-talose + NADP+ (R12552, EC 1.1.1.367). Catalysed by UDP-2-acetamido-2,6-beta-L-arabino-hexul-4-ose reductase: DSM2777_17405.
4. UDP-2-acetamido-2,6-dideoxy-beta-L-talose <=> UDP-N-acetyl-beta-L-fucosamine (R10676, EC 5.1.3.28). Catalysed by UDP-N-acetyl-L-fucosamine synthase: DSM2777_17410.

## dTDP-D-Fuc4NAc biosynthesis, Glc-1P => dTDP-D-Fuc4NAc (module M01025, complete in this genome)
1. D-Glucose 1-phosphate => dTDP-glucose. dTTP + D-Glucose 1-phosphate <=> Diphosphate + dTDP-glucose (R02328, EC 2.7.7.24). Catalysed by glucose-1-phosphate thymidylyltransferase: DSM2777_02280.
2. dTDP-glucose => dTDP-4-oxo-6-deoxy-D-glucose. dTDP-glucose <=> dTDP-4-oxo-6-deoxy-D-glucose + H2O (R06513, EC 4.2.1.46). Catalysed by dTDP-glucose 4,6-dehydratase: DSM2777_02285.
3. dTDP-4-oxo-6-deoxy-D-glucose => dTDP-4-amino-4,6-dideoxy-D-galactose. dTDP-4-amino-4,6-dideoxy-D-galactose + 2-Oxoglutarate <=> dTDP-4-oxo-6-deoxy-D-glucose + L-Glutamate (R04438, EC 2.6.1.59). Catalysed by dTDP-4-amino-4,6-dideoxygalactose transaminase: DSM2777_02270.
4. dTDP-4-amino-4,6-dideoxy-D-galactose => dTDP-4-acetamido-4,6-dideoxy-alpha-D-galactose. Acetyl-CoA + dTDP-4-amino-4,6-dideoxy-D-galactose <=> CoA + dTDP-4-acetamido-4,6-dideoxy-alpha-D-galactose (R10142, EC 2.3.1.210). Catalysed by dTDP-4-amino-4,6-dideoxy-D-galactose acyltransferase: DSM2777_02275.

## UDP-Glc biosynthesis, Glc => UDP-Glc (module M00549, complete in this genome)
1. alpha-D-Glucose => alpha-D-Glucose 6-phosphate. ATP + alpha-D-Glucose <=> ADP + alpha-D-Glucose 6-phosphate (R01786, EC 2.7.1.2). Catalysed by glucokinase: glk (DSM2777_12655).
2. alpha-D-Glucose 6-phosphate => D-Glucose 1-phosphate. D-Glucose 1-phosphate <=> alpha-D-Glucose 6-phosphate (R00959, EC 5.4.2.2). Catalysed by phosphoglucomutase: DSM2777_11845.
3. D-Glucose 1-phosphate => UDP-glucose. UTP + D-Glucose 1-phosphate <=> Diphosphate + UDP-glucose (R00289, EC 2.7.7.9). Catalysed by UTP--glucose-1-phosphate uridylyltransferase: DSM2777_10180.

## UDP-Gal biosynthesis, Gal => UDP-Gal (module M00554, complete in this genome)
1. alpha-D-Galactose => alpha-D-Galactose 1-phosphate. ATP + alpha-D-Galactose <=> ADP + alpha-D-Galactose 1-phosphate (R01092, EC 2.7.1.6). Catalysed by galactokinase: DSM2777_18900.
2. alpha-D-Galactose 1-phosphate => UDP-alpha-D-galactose. UDP-glucose + alpha-D-Galactose 1-phosphate <=> D-Glucose 1-phosphate + UDP-alpha-D-galactose (R00955, EC 2.7.7.12). Catalysed by UDPglucose--hexose-1-phosphate uridylyltransferase: DSM2777_18895.

## UDP-ManNAcA biosynthesis, UDP-GlcNAc => UDP-ManNAcA (module M01014, complete in this genome)
1. UDP-N-acetyl-alpha-D-glucosamine <=> UDP-N-acetyl-D-mannosamine (R00420, EC 5.1.3.14). Catalysed by UDP-N-acetylglucosamine 2-epimerase (non-hydrolysing): DSM2777_02295.
2. UDP-N-acetyl-D-mannosamine => UDP-N-acetyl-D-mannosaminouronate. UDP-N-acetyl-D-mannosamine + 2 NAD+ + H2O <=> UDP-N-acetyl-D-mannosaminouronate + 2 NADH + 2 H+ (R03317, EC 1.1.1.336). Catalysed by UDP-N-acetyl-D-mannosaminuronic acid dehydrogenase: wecC (DSM2777_02290).

## GDP-DDmanHep biosynthesis, sedoheptulose-7P => GDP-DDmanHep (module M01028, partly present)
1. Sedoheptulose 7-phosphate <=> D-glycero-alpha-D-manno-Heptose 7-phosphate (R09769, EC 5.3.1.28). Catalysed by D-sedoheptulose 7-phosphate isomerase: gmhA.
2. D-glycero-alpha-D-manno-Heptose 7-phosphate => D-glycero-alpha-D-manno-Heptose 1,7-bisphosphate. Reaction R09770. No gene is listed for this step.
3. D-glycero-alpha-D-manno-Heptose 1,7-bisphosphate => D-glycero-alpha-D-manno-Heptose 1-phosphate. D-glycero-alpha-D-manno-Heptose 1,7-bisphosphate + H2O <=> D-glycero-alpha-D-manno-Heptose 1-phosphate + Orthophosphate (R09771, EC 3.1.3.83). Catalysed by D-glycero-D-manno-heptose 1,7-bisphosphate phosphatase: DSM2777_06750.
4. D-glycero-alpha-D-manno-Heptose 1-phosphate => GDP-D-glycero-alpha-D-manno-heptose. Reaction R09772. No gene is listed for this step.

## Further reactions
D-Fructose 6-phosphate <=> D-Mannose 6-phosphate. D-Mannose 6-phosphate <=> D-Fructose 6-phosphate (R00772, EC 5.3.1.8). Catalysed by mannose-6-phosphate isomerase: DSM2777_16295.
1,6-Anhydro-N-acetyl-beta-muramate => N-Acetylmuramic acid 6-phosphate. ATP + 1,6-Anhydro-N-acetyl-beta-muramate + H2O <=> ADP + N-Acetylmuramic acid 6-phosphate (R12755, EC 2.7.1.170). Catalysed by anhydro-N-acetylmuramic acid kinase: anmK (DSM2777_16095).
UDP-glucose <=> UDP-alpha-D-galactose (R00291, EC 5.1.3.2). Catalysed by UDP-glucose 4-epimerase: DSM2777_18890.
D-Glucose 1-phosphate => ADP-glucose. ATP + D-Glucose 1-phosphate <=> Diphosphate + ADP-glucose (R00948, EC 2.7.7.27). Catalysed by glucose-1-phosphate adenylyltransferase: glgC (DSM2777_04680).
alpha-D-Glucose 6-phosphate <=> D-Fructose 6-phosphate (R13199, EC 5.3.1.9). Catalysed by glucose-6-phosphate isomerase: pgi (DSM2777_01530).
D-Fructose => D-Fructose 6-phosphate. ATP + D-Fructose <=> ADP + D-Fructose 6-phosphate (R00760, EC 2.7.1.4). Catalysed by fructokinase: DSM2777_19215.

## Modules complete in this genome
CMP-KDO biosynthesis, ribulose-5P => CMP-KDO (M00063)
ADP-LDmanHep biosynthesis, sedoheptulose-7P => ADP-LDmanHep (M00064)
UDP-Glc biosynthesis, Glc => UDP-Glc (M00549)
Und-P-alpha-L-Ara4N biosynthesis, UDP-Glc => UDP-L-Ara4FN => Und-P-alpha-L-Ara4N (M00761)
UDP-Gal biosynthesis, Gal => UDP-Gal (M00554)
UDP-L-FucNAc biosynthesis, UDP-GlcNAc => UDP-L-FucNAc (M00923)
UDP-GlcNAc biosynthesis, prokaryotes, Fru-6P => UDP-GlcNAc (M00909)
UDP-MurNAc biosynthesis, Fru-6P => UDP-MurNAc (M00995)
UDP-ManNAcA biosynthesis, UDP-GlcNAc => UDP-ManNAcA (M01014)
dTDP-D-Fuc4NAc biosynthesis, Glc-1P => dTDP-D-Fuc4NAc (M01025)
